KBase model GCF_000012585.1: Nicotinate and nicotinamide metabolism
Organism: Chlorobium chlorochromatii CaD3
10 reactions and 8 genes.
The model file names no subsystems; reactions are grouped by the subsystem or pathway that their identifiers have in BiGG, VMH, KEGG or MetaCyc, so a group may be only a fragment of its pathway.

1. N-Ribosylnicotinamide:orthophosphate ribosyltransferase (rxn01646_c0), EC 2.4.2.1
   Phosphate + N-Ribosylnicotinamide <=> H+ + Nicotinamide + Ribose 1-phosphate  (cytosol)
   Genes: CAG_RS07100

2. Nicotinate D-ribonucleoside:orthophosphate ribosyltransferase (rxn01647_c0), EC 2.4.2.1
   Phosphate + Nicotinate D-ribonucleoside <=> H+ + Niacin + Ribose 1-phosphate  (cytosol)
   Genes: CAG_RS07100

3. ATP:NAD+ 2'-phosphotransferase (rxn00077_c0), EC 2.7.1.23
   ATP + NAD <=> NADP + ADP + H+  (cytosol)
   Genes: CAG_RS00100

4. L-aspartate:oxygen oxidoreductase (rxn00338_c0), EC 1.4.3.16
   O2 + L-Aspartate => H2O2 + H+ + Iminoaspartate  (cytosol)
   Genes: CAG_RS06050

5. glycerone phosphate:iminosuccinate alkyltransferase (cyclizing) (rxn02988_c0), EC 2.5.1.72
   Glycerone-phosphate + Iminoaspartate => 2 H2O + Phosphate + Quinolinate  (cytosol)
   Genes: CAG_RS06095

6. Nicotinate-nucleotide:pyrophosphate phosphoribosyltransferase (carboxylating) (rxn02402_c0), EC 2.4.2.19
   H+ + PRPP + Quinolinate => CO2 + PPi + Nicotinate ribonucleotide  (cytosol)
   Genes: CAG_RS01240

7. ATP:nicotinamide-nucleotide adenylyltransferase (rxn02155_c0), EC 2.7.7.1, 2.7.7.18
   ATP + Nicotinate ribonucleotide <=> PPi + Deamido-NAD  (cytosol)
   Genes: CAG_RS00370

8. Deamido-NAD+:L-glutamine amido-ligase (AMP-forming) (rxn00190_c0), EC 6.3.5.1
   H2O + ATP + L-Glutamine + Deamido-NAD => NAD + PPi + AMP + L-Glutamate + 2 H+  (cytosol)
   Genes: CAG_RS05615

9. deamido-NAD+:ammonia ligase (AMP-forming) (rxn00138_c0), EC 6.3.1.5, 6.3.5.1
   ATP + NH3 + Deamido-NAD => NAD + PPi + AMP + 2 H+  (cytosol)
   Genes: CAG_RS06695

10. ATP:beta-D-ribosylnicotinate 5-phosphotransferase (rxn02401_c0), EC 2.7.1.173, 2.7.1.22
   ATP + Nicotinate D-ribonucleoside => ADP + H+ + Nicotinate ribonucleotide  (cytosol)